Glyoxylate Metabolism in an organism or community that the file does not name
Subsystem of iSF_1195 (pascalaldo/bigg_models_data), a genome-scale metabolic model of an organism or community that the file does not name. It holds 4 reactions and 4 genes.

- H+ + 2 Glyoxylate => CO2 + 2-Hydroxy-3-oxopropanoate in the cytosol. glyoxalate carboligase (EC 4.1.1.47), encoded by SF0446.
- H+ + Glyoxylate + NADH => NAD+ + Glycolate in the cytosol. Glycolate dehydrogenase (NAD) (EC 1.1.1.26, 1.1.1.29, 1.1.1.79), encoded by SF3587 or ghrA.
- H+ + Glyoxylate + NADPH => NADP+ + Glycolate in the cytosol. Glycolate dehydrogenase (NADP) (EC 1.1.1.79), encoded by ghrA or SF3587.
- (R)-Glycerate + ATP => H+ + ADP + 3-Phospho-D-glycerate in the cytosol. glycerate kinase (EC 2.7.1.31), encoded by SF3161.

Genes: SF0446, SF3587, ghrA, SF3161